AGORA2 Klebsiella pneumoniae subsp pneumoniae HS11286: Steroid metabolism
Organism: Klebsiella pneumoniae subsp pneumoniae HS11286
5 reactions and 7 genes.
Reactions are grouped by the subsystem they have in other AGORA2 strains.

1. 5alpha-cholestan-3-one:NADP+ delta7-oxidoreductase
   5alpha-Cholestan-3-one + NADP+ <=> 4-Cholesten-3-one + H+ + NADPH  (cytoplasm)
   Genes: KPHS_28390 [YP_005227139.1]

2. 3alpha,7alpha,24-trihydroxy-5beta-cholestanoyl-CoA oxidoreductase (NAD)
   25(S)-trihydroxycoprostanoyl-CoA + NAD+ <=> 3a,7a-Dihydroxy-5b-24-oxocholestanoyl-CoA + H+ + NADH  (cytoplasm)
   Genes: KPHS_30350 or KPHS_01860 or KPHS_37920

3. cholesterol ester acylhydrolase
   H2O + cholesterol ester <=> R total 2 position + cholesterol + H+  (cytoplasm)
   Genes: KPHS_26560 [YP_005226956.1]

4. 11-Deoxycorticosterone ketol-isomerase
   11-deoxycorticosterone <=> 20-Hydroxy-3-oxopregn-4-en-21-al  (cytoplasm)
   Genes: KPHS_42340 [YP_005228534.1] or KPHS_42340

5. Steryl-Sulfatase, EC 3.1.6.2
   3beta-hydroxyandrost-5-en-17-one 3-sulfate(1-) + H2O => 3beta-hydroxyandrost-5-en-17-one + H+ + sulfate  (cytoplasm)
   Genes: KPHS_39060
   KEGG R03404; MetaNetX MNXR104605

Genes: KPHS_28390, KPHS_30350, KPHS_01860, KPHS_37920, KPHS_26560, KPHS_42340, KPHS_39060